Histidine metabolism in Saccharomyces cerevisiae S288C
Subsystem of Model Exported from COBRA Toolbox (hongzhonglu/yeast_GEM_multi_omics_analysis), a genome-scale metabolic model of Saccharomyces cerevisiae S288C. It holds 10 reactions and 7 genes.

reaction | equation | compartment | EC | gene rule | PMID
ATP phosphoribosyltransferase | ATP + PRPP -> 5-phosphoribosyl-ATP + diphosphate | cytoplasm | - | HIS1 [YER055C] | -
phosphoribosyl-ATP pyrophosphatase | 5-phosphoribosyl-ATP + H2O -> 1-(5-phosphoribosyl)-5'-AMP + diphosphate + H+ | cytoplasm | - | HIS4 [YCL030C] | -
phosphoribosyl-AMP cyclohydrolase | 1-(5-phosphoribosyl)-5'-AMP + H2O -> 1-(5-phospho-D-ribosyl)-5-[(5-phospho-D-ribosylamino)methylideneamino]imidazole-4-carboxamide | cytoplasm | - | HIS4 [YCL030C] | -
1-(5-phosphoribosyl)-5-[(5-phosphoribosylamino)methylideneamino)imidazole-4-carboxamide isomerase | 1-(5-phospho-D-ribosyl)-5-[(5-phospho-D-ribosylamino)methylideneamino]imidazole-4-carboxamide -> 5-[(5-phospho-1-deoxy-D-ribulos-1-ylamino)methylideneamino]-1-(5-phospho-D-ribosyl)imidazole-4-carboxamide | cytoplasm | - | HIS6 [YIL020C] | -
Imidazole-glycerol-3-phosphate synthase | 5-[(5-phospho-1-deoxy-D-ribulos-1-ylamino)methylideneamino]-1-(5-phospho-D-ribosyl)imidazole-4-carboxamide + L-glutamine -> AICAR + D-erythro-1-(imidazol-4-yl)glycerol 3-phosphate + H+ + L-glutamate | cytoplasm | - | HIS7 [YBR248C] | -
imidazoleglycerol-phosphate dehydratase | D-erythro-1-(imidazol-4-yl)glycerol 3-phosphate -> 3-(imidazol-4-yl)-2-oxopropyl dihydrogen phosphate + H2O | cytoplasm | - | HIS3 [YOR202W] | -
histidinol-phosphate transaminase | 3-(imidazol-4-yl)-2-oxopropyl dihydrogen phosphate + L-glutamate -> 2-oxoglutarate + L-histidinol phosphate | cytoplasm | - | HIS5 [YIL116W] | -
histidinol-phosphatase | H2O + L-histidinol phosphate -> L-histidinol + phosphate | cytoplasm | - | HIS2 [YFR025C] | -
histidinol dehydrogenase | H2O + L-histidinol + 2 NAD -> 3 H+ + L-histidine + 2 NADH | cytoplasm | - | HIS4 [YCL030C] | -
raffinose invertase | H2O + raffinose -> D-fructose + melibiose | cytoplasm | - | - | -

Genes: HIS6, HIS1, HIS4, HIS2, HIS5, HIS7, HIS3